2,4,6-trinitrotoluene degradation in an organism or community that the file does not name
Subsystem of metaCycRxns (SysBioChalmers/RAVEN), a genome-scale metabolic model of an organism or community that the file does not name. It holds 12 reactions.

1. 2,4,6-trinitrotoluene 4-nitroreductase (RXN-9746)
   Trinitrotoluene + A(H2) => an oxidized electron carrier + 4-NO-2,6-dinitrotoluene + H2O

2. 4-nitroso-2,6-dinitrotoluene nitrosoreductase (RXN-9747)
   4-NO-2,6-dinitrotoluene + A(H2) => an oxidized electron carrier + 4-Hydroxylamino-2,6-dinitrotoluene

3. 4-hydroxylamino-2,6-dinitrotoluene hydroxylaminoreductase (RXN-9750)
   4-Hydroxylamino-2,6-dinitrotoluene + A(H2) + H+ => an oxidized electron carrier + 4-Amino-2,6-dinitrotoluene + H2O

4. 4-amino-2,6-dinitrotoluene 4-N-glucosyltransferase (RXN-9751)
   4-Amino-2,6-dinitrotoluene + UDP-glucose => 4-ADNT glucoside + 2 H+ + UDP

5. 4-hydroxylamino-2,6-dinitrotoluene 3-C-glucosyltransferase (RXN-9749)
   4-Hydroxylamino-2,6-dinitrotoluene + UDP-glucose => 4-HADNT C-glucoside + UDP + H2O

6. 4-hydroxylamino-2,6-dinitrotoluene 4-O-glucosyltransferase (RXN-9748)
   4-Hydroxylamino-2,6-dinitrotoluene + UDP-glucose => 4-HADNT O-glucoside + H+ + UDP

7. 2,4,6-trinitrotoluene 2-nitroreductase (RXN-9741)
   Trinitrotoluene + A(H2) => an oxidized electron carrier + 2-NO-4,6-dinitrotoluene + H2O

8. 2-hydroxylamino-4,6-dinitrotoluene dehydrogenase (RXN-9742)
   2-NO-4,6-dinitrotoluene + A(H2) => an oxidized electron carrier + 2-Hydroxylamino-4,6-dinitrotoluene

9. 2-hydroxylamino-4,6-dinitrotoluene 3-C-glucosyltransferase (RXN-9752)
   2-Hydroxylamino-4,6-dinitrotoluene + UDP-glucose => 2-HADNT C-glucoside + H+ + UDP

10. 2-hydroxylamino-4,6-dinitrotoluene hydroxylaminoreductase (RXN-9744)
   2-Hydroxylamino-4,6-dinitrotoluene + A(H2) + H+ => an oxidized electron carrier + 2-Amino-4,6-dinitrotoluene + H2O

11. 2-amino-4,6-dinitrotoluene 2-N-glucosyltransferase (RXN-9745)
   2-Amino-4,6-dinitrotoluene + UDP-glucose => 2-ADNT glucoside + 2 H+ + UDP

12. 2-hydroxylamino-4,6-dinitrotoluene 2-O-glucosyltransferase (RXN-9743)
   2-Hydroxylamino-4,6-dinitrotoluene + UDP-glucose => 2-HADNT O-glucoside + H+ + UDP